AGORA 1.03 Bacillus infantis NRRL B-14911: Tryptophan metabolism
Organism: Bacillus infantis NRRL B-14911
12 reactions and 18 genes.

reaction | equation | compartment | EC | gene rule | PMID
ACACT1r: Acetyl Coenzyme A C-Acetyltransferase | 2 Acetyl-CoA <-> Acetoacetyl-CoA + CoA | cytosol | 2.3.1.9 | g.210869.CDS.4491 or (g.210869.CDS.1345 or g.210869.CDS.2343 or g.210869.CDS.4617 or g.210869.CDS.3774 or g.210869.CDS.2262) or (g.210869.CDS.4617 or g.210869.CDS.2343 or g.210869.CDS.2262 or g.210869.CDS.3774 or g.210869.CDS.1345) | -
ANS: anthranilate synthase | chorismate + L-glutamine -> anthranilate + L-glutamate(1-) + H+ + pyruvate | cytosol | 4.1.3.27 | g.210869.CDS.3121 and g.210869.CDS.3007 | -
ANPRT: anthranilate phosphoribosyltransferase | anthranilate + 5-Phospho-alpha-D-ribose 1-diphosphate -> Diphosphate + N-(5-Phospho-D-ribosyl)anthranilate | cytosol | 2.4.2.18 | g.210869.CDS.3667 | -
PRAI: phosphoribosylanthranilate isomerase | N-(5-Phospho-D-ribosyl)anthranilate <-> 1-(2-Carboxyphenylamino)-1-deoxy-D-ribulose 5-phosphate | cytosol | 5.3.1.24 | g.210869.CDS.3392 | -
IGPS: indole-3-glycerol-phosphate synthase | 1-(2-Carboxyphenylamino)-1-deoxy-D-ribulose 5-phosphate + H+ -> C-(3-Indolyl)-glycerol 3-phosphate + CO2 + H2O | cytosol | 4.1.1.48 | g.210869.CDS.3531 | -
TRPS1: tryptophan synthase (indoleglycerol phosphate) | C-(3-Indolyl)-glycerol 3-phosphate + L-serine -> Glyceraldehyde 3-phosphate + H2O + L-tryptophan | cytosol | 4.2.1.20 | (g.210869.CDS.3530 and g.210869.CDS.3414) or g.210869.CDS.3451 | -
TRPO2: L-Tryptophan:Oxygen 2, 3-Oxidoreductase (Decyclizing) | O2 + L-tryptophan -> N-formyl-L-kynurenine | cytosol | 1.13.11.11, 1.13.11.52 | g.210869.CDS.2884 or g.210869.CDS.2884 | -
FKYNH: N-Formyl-L-Kynurenine Amidohydrolase | N-formyl-L-kynurenine + H2O -> L-kynurenine + Formate + H+ | cytosol | 3.5.1.9 | g.210869.CDS.2467 | -
TRPS3: tryptophan synthase (indoleglycerol phosphate) | C-(3-Indolyl)-glycerol 3-phosphate -> Glyceraldehyde 3-phosphate + Indole | cytosol | 4.1.2.8, 4.2.1.20 | (g.210869.CDS.3414 and g.210869.CDS.3530) or g.210869.CDS.3451 | -
TRPS2: tryptophan synthase (indole) | Indole + L-serine -> H2O + L-tryptophan | cytosol | 4.2.1.122, 4.2.1.20 | (g.210869.CDS.3530 and g.210869.CDS.3414) or g.210869.CDS.3451 | -
ANS2: anthranilate synthase 2 | chorismate + Ammonium -> anthranilate + H2O + H+ + pyruvate | cytosol | 4.1.3.27 | g.210869.CDS.3007 and g.210869.CDS.3121 | -
HKYNH: 3-Hydroxy-L-Kynurenine Hydrolase | H2O + 3-hydroxy-L-kynurenine -> 3-hydroxyanthranilate + L-alanine | cytosol | 3.7.1.3 | g.210869.CDS.2539 or g.210869.CDS.2170 | -